Valine, leucine and isoleucine degradation in an organism or community that the file does not name
Subsystem of SRR9219989.asm1 (Gibbons-Lab/2021_microbiome_course_data), a genome-scale metabolic model of an organism or community that the file does not name. It holds 12 reactions and 16 genes.
The model file names no subsystems; reactions are grouped by the subsystem or pathway that their identifiers have in BiGG, VMH, KEGG or MetaCyc, so a group may be only a fragment of its pathway.

1. Methylcrotonoyl-CoA carboxylase (MCCC), EC 6.4.1.4
   3-Methylbut-2-enoyl-CoA + ATP + Bicarbonate => 3-Methylglutaconyl-CoA + ADP + H+ + Phosphate  (cytosol)
   Genes: k141_212_28

2. Methylglutaconyl-CoA hydratase (MGCH), EC 4.2.1.18
   3-Methylglutaconyl-CoA + H2O <=> Hydroxymethylglutaryl CoA  (cytosol)
   Genes: k141_27_17 or k141_78_57

3. MCTC_1
   3-Methylbut-2-enoyl-CoA + ATP + Bicarbonate => 3-Methylglutaconyl-CoA + ADP + Phosphate + H+  (cytosol)
   Genes: k141_150_67

4. 2-oxoisovalerate dehydrogenase (acylating; 4-methyl-2-oxopentaoate) (OIVD1r), EC 1.2.1.25
   4-Methyl-2-oxopentanoate + CoA + NAD+ <=> CO2 + Isovaleryl-CoA + NADH  (cytosol)
   Genes: k141_4_23 or k141_84_53 or (k141_4_22 and k141_4_23)

5. 2-oxoisovalerate dehydrogenase (acylating; 3-methyl-2-oxobutanoate) (OIVD2), EC 1.2.1.25
   3-Methyl-2-oxobutanoate + CoA + NAD+ => CO2 + Isobutyryl-CoA + NADH  (cytosol)
   Genes: k141_4_23 or k141_84_53 or (k141_4_22 and k141_4_23)

6. R02661 (FADE233)
   FAD + Isobutyryl-CoA <=> 2-Methylprop-2-enoyl-CoA + FADH2  (cytosol)
   Genes: k141_192_77

7. 3-hydroxyacyl-CoA dehydratase (3-hydroxyisobutyryl-CoA) (mitochondria) (ECOAH12), EC 4.2.1.17
   2-Methylprop-2-enoyl-CoA + H2O => (S)-3-Hydroxyisobutyryl-CoA  (cytosol)
   Genes: k141_27_17 or k141_4_101 or k141_78_57

8. 2-oxoisovalerate dehydrogenase (acylating; 3-methyl-2-oxopentanoate) (OIVD3), EC 1.2.1.25
   (S)-3-Methyl-2-oxopentanoate + CoA + NAD+ => 2-Methylbutanoyl-CoA + CO2 + NADH  (cytosol)
   Genes: k141_4_23 or k141_84_53 or (k141_4_22 and k141_4_23)

9. 2-oxoisovalerate dehydrogenase (acylating; 3-methyl-2-oxopentanoate) (ACOADH1), EC 1.3.99.3
   2-Methylbutanoyl-CoA + FAD => Trans-2-Methylbut-2-enoyl-CoA + FADH2  (cytosol)
   Genes: k141_192_77

10. 2 Methylprop 2 enoyl CoA  2 Methylbut 2 enoyl CoA (ECOAH9ir), EC 4.2.1.17
   Trans-2-Methylbut-2-enoyl-CoA + H2O => (S)-3-Hydroxy-2-methylbutyryl-CoA  (cytosol)
   Genes: k141_27_17 or k141_4_101 or k141_61_72 or k141_78_57

11. 3 hydroxyacyl CoA dehydrogenase  2 Methylacetoacetyl CoA (HACD9), EC 1.1.1.178, 1.1.1.35
   (S)-3-Hydroxy-2-methylbutyryl-CoA + NAD+ <=> 2-Methyl-3-acetoacetyl-CoA + H+ + NADH  (cytosol)
   Genes: k141_103_23 or k141_264_68 or k141_84_66

12. 2-Methylacetyl-CoA thiolase (MACCOAT), EC 2.3.1.16, 2.3.1.9
   2-Methyl-3-acetoacetyl-CoA + CoA => Acetyl-CoA + Propanoyl-CoA  (cytosol)
   Genes: k141_103_22 or k141_270_31 or k141_27_98

Genes: k141_192_77, k141_27_17, k141_4_101, k141_78_57, k141_61_72, k141_103_23, k141_264_68, k141_84_66, k141_103_22, k141_270_31, k141_27_98, k141_212_28, k141_150_67, k141_4_23, k141_84_53, k141_4_22